pyrimidine deoxyribonucleotides de novo biosynthesis IV in an organism or community that the file does not name
Subsystem of output_orthofinder_from_ec042 (PaulineGHG/aucomana), a genome-scale metabolic model of an organism or community that the file does not name. It holds 3 reactions and 6 genes.

- CDP + a reduced thioredoxin => dCDP + an oxidized thioredoxin + H2O in the cytosol. ribonucleoside-diphosphate reductase 1, encoded by (UTI89_C2516) or (UTI89_C3036) or (UTI89_C2515) or (UTI89_C3035).
- a 5,10-methylenetetrahydrofolate + dUMP => dTMP + a 7,8-dihydrofolate in the cytosol. thymidylate synthase, encoded by UTI89_C3229.
- ATP + dTMP => ADP + dTDP in the cytosol. Thymidylate kinase, encoded by UTI89_C1225.